Cardiolipin Biosynthesis CL(18:0/16:1(9Z)/18:0/22:6(4Z,7Z,10Z,13Z,16Z,19Z)) (SMP0027984, PW028861)

Organism: Homo sapiens
Category: Metabolite Pathway / Metabolic

Description:
Cardiolipin (CL) is an important component of the inner mitochondrial membrane where it constitutes about 20% of the total lipid composition. It is essential for the optimal function of numerous enzymes that are involved in mitochondrial energy metabolism. (Wikipedia) Cardiolipin biosynthesis occurs mainly in the mitochondria, but there also exists an alternative synthesis route for CDP-diacylglycerol that takes place in the endoplasmic reticulum. This second route may supplement this pathway. All membrane-localized enzymes are coloured dark green in the image. First, dihydroxyacetone phosphate (or glycerone phosphate) from glycolysis is used by the cytosolic enzyme glycerol-3-phosphate dehydrogenase [NAD(+)] to synthesize sn-glycerol 3-phosphate. Second, the mitochondrial outer membrane enzyme glycerol-3-phosphate acyltransferase esterifies an acyl-group to the sn-1 position of sn-glycerol 3-phosphate to form 1-acyl-sn-glycerol 3-phosphate (lysophosphatidic acid or LPA). Third, the enzyme 1-acyl-sn-glycerol-3-phosphate acyltransferase converts LPA into phosphatidic acid (PA or 1,2-diacyl-sn-glycerol 3-phosphate) by esterifying an acyl-group to the sn-2 position of the glycerol backbone. PA is then transferred to the inner mitochondrial membrane to continue cardiolipin synthesis. Fourth, magnesium-dependent phosphatidate cytidylyltransferase catalyzes the conversion of PA into CDP-diacylglycerol. Fifth, CDP-diacylglycerol--glycerol-3-phosphate 3-phosphatidyltransferase synthesizes phosphatidylglycerophosphate (PGP). Sixth, phosphatidylglycerophosphatase and protein-tyrosine phosphatase dephosphorylates PGP to form phosphatidylglycerol (PG). Last, cardiolipin synthase catalyzes the synthesis of cardiolipin by transferring a phosphatidyl group from a second CDP-diacylglycerol to PG. It requires a divalent metal cation cofactor.

Reactions and transport:
1. NADH + Dihydroxyacetone phosphate + Hydrogen Ion => NAD + Glycerol 3-phosphate; catalysed by Glycerol-3-phosphate dehydrogenase [NAD(+)], cytoplasmic (GPD1)
2. Stearoyl-CoA + Glycerol 3-phosphate => Coenzyme A + LPA(18:0/0:0); catalysed by Glycerol-3-phosphate acyltransferase 1, mitochondrial (GPAM)
3. LPA(18:0/0:0) + Palmitoleyl-CoA => Coenzyme A + PA(18:0/16:1(9Z)); catalysed by 1-acyl-sn-glycerol-3-phosphate acyltransferase epsilon (AGPAT5)
4. Cytidine triphosphate + PA(18:0/16:1(9Z)) => Pyrophosphate + CDP-DG(18:0/16:1(9Z)); catalysed by Phosphatidate cytidylyltransferase 2 (CDS2); EC 2.7.7.41
5. CDP-DG(18:0/16:1(9Z)) + Glycerol 3-phosphate => Cytidine monophosphate + PGP(18:0/16:1(9Z)); catalysed by CDP-diacylglycerol--glycerol-3-phosphate 3-phosphatidyltransferase, mitochondrial (PGS1); EC 2.7.8.5
6. Water + PGP(18:0/16:1(9Z)) => PG(18:0/16:1(9Z)) + Phosphate; catalysed by Phosphatidylglycerophosphatase and protein-tyrosine phosphatase 1 (PTPMT1)
7. CDP-DG(18:0/22:6(4Z,7Z,10Z,13Z,16Z,19Z)) + PG(18:0/16:1(9Z)) => Cytidine monophosphate + CL(18:0/16:1(9Z)/18:0/22:6(4Z,7Z,10Z,13Z,16Z,19Z)); catalysed by Cardiolipin synthase (CRLS1)

Linked pathways:
Glycolysis via Dihydroxyacetone phosphate

Proteins:
Phosphatidate cytidylyltransferase 2 (CDS2, O95674); Cardiolipin synthase (CRLS1, Q9UJA2); CDP-diacylglycerol--glycerol-3-phosphate 3-phosphatidyltransferase, mitochondrial (PGS1, Q32NB8); Glycerol-3-phosphate acyltransferase 1, mitochondrial (GPAM, Q9HCL2); Glycerol-3-phosphate dehydrogenase [NAD(+)], cytoplasmic (GPD1, P21695); Phosphatidylglycerophosphatase and protein-tyrosine phosphatase 1 (PTPMT1, Q8WUK0); 1-acyl-sn-glycerol-3-phosphate acyltransferase epsilon (AGPAT5, Q9NUQ2)

Metabolites:
CDP-DG(18:0/16:1(9Z)); CDP-DG(18:0/22:6(4Z,7Z,10Z,13Z,16Z,19Z)); CL(18:0/16:1(9Z)/18:0/22:6(4Z,7Z,10Z,13Z,16Z,19Z)); Coenzyme A; Cytidine monophosphate; Cytidine triphosphate; Dihydroxyacetone phosphate; Glycerol 3-phosphate; Hydrogen Ion; LPA(18:0/0:0); NAD; NADH; PA(18:0/16:1(9Z)); PG(18:0/16:1(9Z)); PGP(18:0/16:1(9Z)); Palmitoleyl-CoA; Phosphate; Pyrophosphate; Stearoyl-CoA; Water

References:
PMID 16678169, PMID 21173190, PMID 22409430, PMID 18238778, PMID 16460752, PMID 24549054, PMID 7772607, PMID 14702039, PMID 17974005